A KEGG organism pathway
Organism: Panicum hallii (Hall's panicgrass) (Eukaryotes > Plants > Monocots > Grass family)
Genes are placed on KEGG's reference pathway by orthology. The organism may not use every step.

Reaction sequence 1:
1) CO2 + D-Ribulose 1,5-bisphosphate => 3-Phospho-D-glycerate. D-Ribulose 1,5-bisphosphate + CO2 + H2O <=> 2 3-Phospho-D-glycerate (R00024, EC 4.1.1.39). Catalysed by ribulose-bisphosphate carboxylase large chain: 112902360; ribulose-bisphosphate carboxylase small chain: 112883790, 112883792, 112884337, 112886942, 112886960, 112888010.
2) 3-Phospho-D-glycerate <=> 3-Phospho-D-glyceroyl phosphate. ATP + 3-Phospho-D-glycerate <=> ADP + 3-Phospho-D-glyceroyl phosphate (R01512, EC 2.7.2.3). Catalysed by phosphoglycerate kinase: 112875205, 112878750, 112884972, 112890173.
3) 3-Phospho-D-glyceroyl phosphate <=> D-Glyceraldehyde 3-phosphate. D-Glyceraldehyde 3-phosphate + Orthophosphate + NAD+ <=> 3-Phospho-D-glyceroyl phosphate + NADH + H+ (R01061, EC 1.2.1.12). Catalysed by glyceraldehyde 3-phosphate dehydrogenase (phosphorylating): 112889037, 112892185, 112894496, 112894521, 112896606, 112896623, 112901018, 112902454. Alternatively: D-Glyceraldehyde 3-phosphate + Orthophosphate + NADP+ <=> 3-Phospho-D-glyceroyl phosphate + NADPH + H+ (R01063, EC 1.2.1.13). Catalysed by glyceraldehyde-3-phosphate dehydrogenase (NADP+) (phosphorylating): 112875455, 112899553.
4) D-Glyceraldehyde 3-phosphate <=> Glycerone phosphate (R01015, EC 5.3.1.1). Catalysed by triosephosphate isomerase (TIM): 112881702, 112891697, 112895729.
5) D-Glyceraldehyde 3-phosphate + Glycerone phosphate <=> D-Fructose 1,6-bisphosphate. D-Fructose 1,6-bisphosphate <=> Glycerone phosphate + D-Glyceraldehyde 3-phosphate (R01068, EC 4.1.2.13). Catalysed by fructose-bisphosphate aldolase, class I: 112884678, 112889976, 112891947, 112892934, 112895089, 112902406.
6) D-Fructose 1,6-bisphosphate => D-Fructose 6-phosphate. D-Fructose 1,6-bisphosphate + H2O <=> D-Fructose 6-phosphate + Orthophosphate (R00762, EC 3.1.3.11). Catalysed by fructose-1,6-bisphosphatase I: 112876168, 112887037, 112888845, 112892299.
7) D-Fructose 6-phosphate + D-Glyceraldehyde 3-phosphate <=> D-Erythrose 4-phosphate + D-Xylulose 5-phosphate (R01067, EC 2.2.1.1). Catalysed by transketolase: 112888851, 112888853, 112901413.
8) D-Erythrose 4-phosphate + Glycerone phosphate => Sedoheptulose 1,7-bisphosphate. Sedoheptulose 1,7-bisphosphate <=> Glycerone phosphate + D-Erythrose 4-phosphate (R01829, EC 4.1.2.13). Catalysed by fructose-bisphosphate aldolase, class I: 112884678, 112889976, 112891947, 112892934, 112895089, 112902406.
9) From the product of step 7: D-Erythrose 4-phosphate + D-Fructose 6-phosphate <=> Sedoheptulose 7-phosphate + D-Glyceraldehyde 3-phosphate. Sedoheptulose 7-phosphate + D-Glyceraldehyde 3-phosphate <=> D-Erythrose 4-phosphate + D-Fructose 6-phosphate (R08575, EC 2.2.1.2). Catalysed by transaldolase: 112894898, 112898468.
10) From the product of step 8: Sedoheptulose 1,7-bisphosphate => Sedoheptulose 7-phosphate. Sedoheptulose 1,7-bisphosphate + H2O <=> Sedoheptulose 7-phosphate + Orthophosphate (R01845, EC 3.1.3.37). Catalysed by sedoheptulose-bisphosphatase: 112894742.
11) Sedoheptulose 7-phosphate + D-Glyceraldehyde 3-phosphate <=> D-Ribose 5-phosphate + D-Xylulose 5-phosphate (R01641, EC 2.2.1.1). Catalysed by transketolase: 112888851, 112888853, 112901413.
12) D-Ribose 5-phosphate <=> D-Ribulose 5-phosphate (R01056, EC 5.3.1.6). Catalysed by ribose 5-phosphate isomerase A: 112874590, 112880438, 112884124, 112898937.
13) From the product of step 11: D-Xylulose 5-phosphate <=> D-Ribulose 5-phosphate. D-Ribulose 5-phosphate <=> D-Xylulose 5-phosphate (R01529, EC 5.1.3.1). Catalysed by ribulose-phosphate 3-epimerase: 112874341, 112879825.
14) D-Ribulose 5-phosphate => D-Ribulose 1,5-bisphosphate. ATP + D-Ribulose 5-phosphate <=> ADP + D-Ribulose 1,5-bisphosphate (R01523, EC 2.7.1.19). Catalysed by phosphoribulokinase: 112884160, 112899705.

Reaction sequence 2:
1) D-Ribulose 1,5-bisphosphate => 2-Phosphoglycolate + 3-Phospho-D-glycerate. D-Ribulose 1,5-bisphosphate + Oxygen <=> 3-Phospho-D-glycerate + 2-Phosphoglycolate (R03140, EC 4.1.1.39). Catalysed by ribulose-bisphosphate carboxylase large chain: 112902360; ribulose-bisphosphate carboxylase small chain: 112883790, 112883792, 112884337, 112886942, 112886960, 112888010.
2) 2-Phosphoglycolate => Glycolate. 2-Phosphoglycolate + H2O <=> Glycolate + Orthophosphate (R01334, EC 3.1.3.18). Catalysed by phosphoglycolate phosphatase: 112883234, 112899704.
3) Glycolate + Oxygen <=> Glyoxylate + Hydrogen peroxide (R00475, EC 1.1.3.15). Catalysed by (S)-2-hydroxy-acid oxidase: 112875342, 112880057, 112880573, 112899466, 112899467, 112901535.
4) Hydrogen peroxide => Oxygen. 2 Hydrogen peroxide <=> Oxygen + 2 H2O (R00009, EC 1.11.1.6). Catalysed by catalase: 112875070, 112887553, 112889320.
5) From the product of step 3: Glyoxylate + L-Glutamate => 2-Oxoglutarate + Glycine. Glycine + 2-Oxoglutarate <=> Glyoxylate + L-Glutamate (R00372, EC 2.6.1.4, 2.6.1.44). Catalysed by alanine-glyoxylate transaminase / (R)-3-amino-2-methylpropionate-pyruvate transaminase: 112872622, 112877983, 112884662; alanine-glyoxylate transaminase / serine-glyoxylate transaminase / serine-pyruvate transaminase: 112896728; glutamate--glyoxylate aminotransferase: 112882121.
Alternative to step 5: Glyoxylate => Glycine. L-Alanine + Glyoxylate <=> Pyruvate + Glycine (R00369, EC 2.6.1.44). Catalysed by alanine-glyoxylate transaminase / (R)-3-amino-2-methylpropionate-pyruvate transaminase: 112872622, 112877983, 112884662; alanine-glyoxylate transaminase / serine-glyoxylate transaminase / serine-pyruvate transaminase: 112896728; glutamate--glyoxylate aminotransferase: 112882121.
6) Glycine => L-Serine. 5,10-Methylenetetrahydrofolate + Glycine + H2O <=> Tetrahydrofolate + L-Serine (R00945, EC 2.1.2.1). Catalysed by glycine hydroxymethyltransferase: 112876228, 112886237, 112891548, 112893015, 112902407.
7) L-Serine + Glyoxylate <=> Hydroxypyruvate + Glycine (R00588, EC 2.6.1.45). Catalysed by alanine-glyoxylate transaminase / serine-glyoxylate transaminase / serine-pyruvate transaminase: 112896728.
8) Hydroxypyruvate => D-Glycerate. D-Glycerate + NAD+ <=> Hydroxypyruvate + NADH + H+ (R01388, EC 1.1.1.29, 1.1.1.81). Catalysed by glycerate dehydrogenase: 112899994; glyoxylate/hydroxypyruvate reductase: 112899402, 112899404, 112900032, 112901519. Alternatively: D-Glycerate + NADP+ <=> Hydroxypyruvate + NADPH + H+ (R01392, EC 1.1.1.79, 1.1.1.81). Catalysed by glyoxylate/hydroxypyruvate reductase: 112899402, 112899404, 112900032, 112901519; glyoxylate/succinic semialdehyde reductase: 112892255, 112892526.
9) D-Glycerate => 3-Phospho-D-glycerate. ATP + D-Glycerate <=> ADP + 3-Phospho-D-glycerate (R01514, EC 2.7.1.31). Catalysed by D-glycerate 3-kinase: 112895596.
10) From the product of step 7: Glycine => Ammonia. Glycine + Tetrahydrofolate + NAD+ <=> 5,10-Methylenetetrahydrofolate + Ammonia + CO2 + NADH + H+ (R01221, EC 1.4.1.27). Catalysed by glycine cleavage system P protein (glycine dehydrogenase): 112892290; dihydrolipoyl dehydrogenase: 112885869, 112886312, 112894117, 112895328; glycine cleavage system T protein (aminomethyltransferase): 112899465; glycine cleavage system H protein: 112883855.

Reaction sequence 3:
1) beta-D-Glucose 6-phosphate => D-Glucono-1,5-lactone 6-phosphate. beta-D-Glucose 6-phosphate + NADP+ <=> D-Glucono-1,5-lactone 6-phosphate + NADPH + H+ (R02736, EC 1.1.1.363, 1.1.1.49). Catalysed by glucose-6-phosphate 1-dehydrogenase: 112872641, 112874514, 112892286, 112899472, 112899672. Alternatively: beta-D-Glucose 6-phosphate + NAD+ <=> D-Glucono-1,5-lactone 6-phosphate + NADH + H+ (R10907, EC 1.1.1.363). Catalysed by glucose-6-phosphate 1-dehydrogenase: 112872641, 112874514, 112892286, 112899472, 112899672.
2) D-Glucono-1,5-lactone 6-phosphate => 6-Phospho-D-gluconate. D-Glucono-1,5-lactone 6-phosphate + H2O <=> 6-Phospho-D-gluconate (R02035, EC 3.1.1.31). Catalysed by 6-phosphogluconolactonase: 112874060, 112881814, 112883361, 112897615.
3) 6-Phospho-D-gluconate => D-Ribulose 5-phosphate. 6-Phospho-D-gluconate + NADP+ <=> D-Ribulose 5-phosphate + CO2 + NADPH + H+ (R01528, EC 1.1.1.44). Catalysed by 6-phosphogluconate dehydrogenase: 112889205, 112894186, 112902525. Alternatively: 6-Phospho-D-gluconate + NAD+ <=> D-Ribulose 5-phosphate + CO2 + NADH + H+ (R10221, EC 1.1.1.343). Catalysed by 6-phosphogluconate dehydrogenase: 112889205, 112894186, 112902525.
4) D-Ribulose 5-phosphate <=> D-Xylulose 5-phosphate. Reaction R01529 (112874341, 112879825), as in step 13 of reaction sequence 1.
5) From the product of step 3: D-Ribulose 5-phosphate <=> D-Ribose 5-phosphate. Reaction R01056 (112874590, 112880438, 112884124, 112898937), as in step 12 of reaction sequence 1.
6) D-Ribose 5-phosphate + D-Xylulose 5-phosphate <=> Sedoheptulose 7-phosphate + D-Glyceraldehyde 3-phosphate. Reaction R01641 (112888851, 112888853, 112901413), as in step 11 of reaction sequence 1.
7) Sedoheptulose 7-phosphate + D-Glyceraldehyde 3-phosphate <=> D-Erythrose 4-phosphate + D-Fructose 6-phosphate. Reaction R08575 (112894898, 112898468), as in step 9 of reaction sequence 1.
8) D-Erythrose 4-phosphate + D-Xylulose 5-phosphate <=> D-Fructose 6-phosphate + D-Glyceraldehyde 3-phosphate. Reaction R01067 (112888851, 112888853, 112901413), as in step 7 of reaction sequence 1.
9) D-Fructose 6-phosphate <=> alpha-D-Glucose 6-phosphate. alpha-D-Glucose 6-phosphate <=> D-Fructose 6-phosphate (R13199, EC 5.3.1.9). Catalysed by glucose-6-phosphate isomerase: 112878084, 112883059.
10) alpha-D-Glucose 6-phosphate <=> beta-D-Glucose 6-phosphate (R02739, EC 5.3.1.9). Catalysed by glucose-6-phosphate isomerase: 112878084, 112883059.

Reaction sequence 4:
1) alpha-D-Glucose => alpha-D-Glucose 6-phosphate. ATP + alpha-D-Glucose <=> ADP + alpha-D-Glucose 6-phosphate (R01786, EC 2.7.1.1). Catalysed by hexokinase: 112884127, 112887163, 112887914, 112892322, 112893194, 112893294, 112895612.
2) alpha-D-Glucose 6-phosphate <=> D-Fructose 6-phosphate. Reaction R13199 (112878084, 112883059), as in step 9 of reaction sequence 3.
3) D-Fructose 6-phosphate => D-Fructose 1,6-bisphosphate. ATP + D-Fructose 6-phosphate <=> ADP + D-Fructose 1,6-bisphosphate (R00756, EC 2.7.1.11). Catalysed by 6-phosphofructokinase 1: 112875464, 112883359, 112886841, 112887867, 112889000, 112891690, 112893212, 112896320, 112901556.
4) D-Fructose 1,6-bisphosphate <=> Glycerone phosphate + D-Glyceraldehyde 3-phosphate. Reaction R01068 (112884678, 112889976, 112891947, 112892934, 112895089, 112902406), as in step 5 of reaction sequence 1.
5) Glycerone phosphate <=> D-Glyceraldehyde 3-phosphate. Reaction R01015 (112881702, 112891697, 112895729), as in step 4 of reaction sequence 1.
6) D-Glyceraldehyde 3-phosphate <=> 3-Phospho-D-glyceroyl phosphate. Reaction R01061 (112889037, 112892185, 112894496, 112894521, 112896606, 112896623, 112901018, 112902454), as in step 3 of reaction sequence 1. Alternatively: Reaction R01063 (112875455, 112899553), as in step 3 of reaction sequence 1.
7) 3-Phospho-D-glyceroyl phosphate <=> 3-Phospho-D-glycerate. Reaction R01512 (112875205, 112878750, 112884972, 112890173), as in step 2 of reaction sequence 1.
8) 3-Phospho-D-glycerate <=> 2-Phospho-D-glycerate. 2-Phospho-D-glycerate <=> 3-Phospho-D-glycerate (R01518, EC 5.4.2.11, 5.4.2.12). Catalysed by 2,3-bisphosphoglycerate-dependent phosphoglycerate mutase: 112889636, 112897130; 2,3-bisphosphoglycerate-independent phosphoglycerate mutase: 112874328, 112892205, 112900490; 2,3-bisphosphoglycerate-dependent phosphoglycerate mutase: 112897327.
9) 2-Phospho-D-glycerate <=> Phosphoenolpyruvate. 2-Phospho-D-glycerate <=> Phosphoenolpyruvate + H2O (R00658, EC 4.2.1.11). Catalysed by enolase 1/2/3: 112874256, 112879603, 112884969, 112888421, 112888422.
10) Phosphoenolpyruvate => Pyruvate. ATP + Pyruvate <=> ADP + Phosphoenolpyruvate (R00200, EC 2.7.1.40). Catalysed by pyruvate kinase: 112874181, 112877339, 112878050, 112878073, 112880168, 112883364, 112884909, 112895124, 112899633, 112902345, 112902419.

Reaction sequence 5:
1) Acetyl-CoA + Oxaloacetate <=> Citrate. Citrate + CoA <=> Acetyl-CoA + H2O + Oxaloacetate (R00351, EC 2.3.3.1). Catalysed by citrate synthase: 112878748, 112890831.
2) Citrate => Isocitrate. Citrate <=> cis-Aconitate + H2O (R01325, EC 4.2.1.3). Catalysed by aconitate hydratase: 112875173, 112881232, 112896475, 112898997. Then: Isocitrate <=> cis-Aconitate + H2O (R01900, EC 4.2.1.3). Catalysed by aconitate hydratase: 112875173, 112881232, 112896475, 112898997. Alternatively: Citrate <=> Isocitrate (R01324, EC 4.2.1.3). Catalysed by aconitate hydratase: 112875173, 112881232, 112896475, 112898997.
3) Isocitrate => 2-Oxoglutarate. Isocitrate + NADP+ <=> Oxalosuccinate + NADPH + H+ (R01899, EC 1.1.1.42). Catalysed by isocitrate dehydrogenase: 112884321, 112893385, 112900292. Then: Oxalosuccinate <=> 2-Oxoglutarate + CO2 (R00268, EC 1.1.1.42). Catalysed by isocitrate dehydrogenase: 112884321, 112893385, 112900292. Alternatively: Isocitrate + NADP+ <=> 2-Oxoglutarate + CO2 + NADPH + H+ (R00267, EC 1.1.1.42). Catalysed by isocitrate dehydrogenase: 112884321, 112893385, 112900292. Alternatively: Isocitrate + NAD+ <=> 2-Oxoglutarate + CO2 + NADH + H+ (R00709, EC 1.1.1.41). Catalysed by isocitrate dehydrogenase (NAD+): 112875133, 112893423, 112901476.
4) 2-Oxoglutarate + Enzyme N6-(lipoyl)lysine => [Dihydrolipoyllysine-residue succinyltransferase] S-succinyldihydrolipoyllysine. 2-Oxoglutarate + Thiamin diphosphate <=> 3-Carboxy-1-hydroxypropyl-ThPP + CO2 (R00621, EC 1.2.4.2). Catalysed by 2-oxoglutarate dehydrogenase E1 component: 112881663, 112892451, 112899168, 112899650. Then: 3-Carboxy-1-hydroxypropyl-ThPP + Enzyme N6-(lipoyl)lysine <=> [Dihydrolipoyllysine-residue succinyltransferase] S-succinyldihydrolipoyllysine + Thiamin diphosphate (R03316, EC 1.2.4.2). Catalysed by 2-oxoglutarate dehydrogenase E1 component: 112881663, 112892451, 112899168, 112899650. Alternatively: 2-Oxoglutarate + Enzyme N6-(lipoyl)lysine <=> [Dihydrolipoyllysine-residue succinyltransferase] S-succinyldihydrolipoyllysine + CO2 (R01700, EC 1.2.4.2). Catalysed by 2-oxoglutarate dehydrogenase E1 component: 112881663, 112892451, 112899168, 112899650.
5) [Dihydrolipoyllysine-residue succinyltransferase] S-succinyldihydrolipoyllysine => Succinyl-CoA + Enzyme N6-(dihydrolipoyl)lysine. Succinyl-CoA + Enzyme N6-(dihydrolipoyl)lysine <=> CoA + [Dihydrolipoyllysine-residue succinyltransferase] S-succinyldihydrolipoyllysine (R02570, EC 2.3.1.61). Catalysed by 2-oxoglutarate dehydrogenase E2 component (dihydrolipoamide succinyltransferase): 112878932, 112899756.
6) Enzyme N6-(dihydrolipoyl)lysine => Enzyme N6-(lipoyl)lysine. Enzyme N6-(dihydrolipoyl)lysine + NAD+ <=> Enzyme N6-(lipoyl)lysine + NADH + H+ (R07618, EC 1.8.1.4). Catalysed by dihydrolipoyl dehydrogenase: 112885869, 112886312, 112894117, 112895328.
7) Succinyl-CoA <=> Succinate. GTP + Succinate + CoA <=> GDP + Orthophosphate + Succinyl-CoA (R00432, EC 6.2.1.4). Catalysed by succinyl-CoA synthetase alpha subunit: 112880426; succinyl-CoA synthetase beta subunit: 112877575. Alternatively: ITP + Succinate + CoA <=> IDP + Orthophosphate + Succinyl-CoA (R00727, EC 6.2.1.4). Catalysed by succinyl-CoA synthetase alpha subunit: 112880426; succinyl-CoA synthetase beta subunit: 112877575.
8) Succinate <=> Fumarate. Quinone + Succinate <=> Hydroquinone + Fumarate (R02164, EC 1.3.5.1). Catalysed by succinate dehydrogenase (ubiquinone) flavoprotein subunit: 112872570, 112897422; succinate dehydrogenase (ubiquinone) iron-sulfur subunit: 112879299, 112896994; succinate dehydrogenase (ubiquinone) cytochrome b560 subunit: 112878921, 112899739; succinate dehydrogenase (ubiquinone) subunit 4: 112887829.
9) Fumarate <=> (S)-Malate. (S)-Malate <=> Fumarate + H2O (R01082, EC 4.2.1.2). Catalysed by fumarate hydratase, class II: 112877215.
10) (S)-Malate <=> Oxaloacetate. (S)-Malate + NAD+ <=> Oxaloacetate + NADH + H+ (R00342, EC 1.1.1.37). Catalysed by malate dehydrogenase: 112875553, 112900134; malate dehydrogenase: 112876042, 112879442, 112883982, 112886032, 112886445, 112897230.

Reaction sequence 6:
1) Phosphoenolpyruvate => Oxaloacetate. Orthophosphate + Oxaloacetate <=> H2O + Phosphoenolpyruvate + CO2 (R00345, EC 4.1.1.31). Catalysed by phosphoenolpyruvate carboxylase: 112883000, 112889660, 112893376, 112894832, 112903677.
2) Oxaloacetate <=> L-Aspartate. L-Aspartate + 2-Oxoglutarate <=> Oxaloacetate + L-Glutamate (R00355, EC 2.6.1.1). Catalysed by aspartate aminotransferase, cytoplasmic: 112893070; aspartate aminotransferase, mitochondrial: 112881683.
3) L-Aspartate <=> Oxaloacetate. Reaction R00355 (112893070, 112881683), as in step 2 of reaction sequence 6.
4) Oxaloacetate <=> (S)-Malate. Reaction R00342 (112875553, 112900134, 112876042, 112879442, 112883982, 112886032, 112886445, 112897230), as in step 10 of reaction sequence 5.
5) (S)-Malate <=> Pyruvate. (S)-Malate + NAD+ <=> Pyruvate + CO2 + NADH + H+ (R00214, EC 1.1.1.39). Catalysed by malate dehydrogenase (decarboxylating): 112874454, 112883548.
6) Pyruvate <=> L-Alanine. L-Alanine + 2-Oxoglutarate <=> Pyruvate + L-Glutamate (R00258, EC 2.6.1.2). Catalysed by alanine transaminase: 112877052, 112877053, 112881966, 112882573; glutamate--glyoxylate aminotransferase: 112882121.
7) L-Alanine <=> Pyruvate. Reaction R00258 (112877052, 112877053, 112881966, 112882573, 112882121), as in step 6 of reaction sequence 6.
8) Pyruvate => Phosphoenolpyruvate. ATP + Pyruvate + Orthophosphate <=> AMP + Phosphoenolpyruvate + Diphosphate (R00206, EC 2.7.9.1). Catalysed by pyruvate, orthophosphate dikinase: 112877329, 112884673.

Reaction sequence 7:
1) Acetyl-CoA + Oxaloacetate <=> Citrate. Reaction R00351 (112878748, 112890831), as in step 1 of reaction sequence 5.
2) Citrate => cis-Aconitate. Reaction R01325 (112875173, 112881232, 112896475, 112898997), as in step 2 of reaction sequence 5.
3) cis-Aconitate => Isocitrate. Reaction R01900 (112875173, 112881232, 112896475, 112898997), as in step 2 of reaction sequence 5.
4) Isocitrate => Glyoxylate. Isocitrate <=> Succinate + Glyoxylate (R00479, EC 4.1.3.1). Catalysed by isocitrate/methylisocitrate lyase: 112883300.
5) Acetyl-CoA + Glyoxylate <=> (S)-Malate. (S)-Malate + CoA <=> Acetyl-CoA + H2O + Glyoxylate (R00472, EC 2.3.3.9). Catalysed by malate synthase: 112899326.
6) (S)-Malate <=> Oxaloacetate. Reaction R00342 (112875553, 112900134, 112876042, 112879442, 112883982, 112886032, 112886445, 112897230), as in step 10 of reaction sequence 5.

Reaction sequence 8:
1) Phosphoenolpyruvate => Oxaloacetate. Reaction R00345 (112883000, 112889660, 112893376, 112894832, 112903677), as in step 1 of reaction sequence 6.
2) Oxaloacetate <=> (S)-Malate. (S)-Malate + NADP+ <=> Oxaloacetate + NADPH + H+ (R00343, EC 1.1.1.82). Catalysed by malate dehydrogenase (NADP+): 112896482.
3) (S)-Malate <=> Pyruvate + CO2. (S)-Malate + NADP+ <=> Pyruvate + CO2 + NADPH + H+ (R00216, EC 1.1.1.40). Catalysed by malate dehydrogenase (oxaloacetate-decarboxylating)(NADP+): 112887647, 112891459, 112891567, 112893647.
4) Pyruvate => Phosphoenolpyruvate. Reaction R00206 (112877329, 112884673), as in step 8 of reaction sequence 6.

Reaction sequence 9:
1) Glycine + Lipoylprotein <=> [Protein]-S8-aminomethyldihydrolipoyllysine + CO2 (R03425, EC 1.4.4.2). Catalysed by glycine cleavage system P protein (glycine dehydrogenase): 112892290.
2) [Protein]-S8-aminomethyldihydrolipoyllysine + Tetrahydrofolate <=> Dihydrolipoylprotein + 5,10-Methylenetetrahydrofolate + Ammonia (R04125, EC 2.1.2.10). Catalysed by glycine cleavage system T protein (aminomethyltransferase): 112899465.
3) Dihydrolipoylprotein => Lipoylprotein. Dihydrolipoylprotein + NAD+ <=> Lipoylprotein + NADH + H+ (R03815, EC 1.8.1.4). Catalysed by dihydrolipoyl dehydrogenase: 112885869, 112886312, 112894117, 112895328.
4) From the substrate of step 2: Glycine + Tetrahydrofolate => Ammonia + 5,10-Methylenetetrahydrofolate. Reaction R01221 (112892290, 112885869, 112886312, 112894117, 112895328, 112899465, 112883855), as in step 10 of reaction sequence 2.

Reaction sequence 10:
1) 3-Phospho-D-glycerate => 3-Phosphonooxypyruvate. 3-Phospho-D-glycerate + NAD+ <=> 3-Phosphonooxypyruvate + NADH + H+ (R01513, EC 1.1.1.95). Catalysed by D-3-phosphoglycerate dehydrogenase / 2-oxoglutarate reductase: 112890779, 112897262, 112899407.
2) 3-Phosphonooxypyruvate => O-Phospho-L-serine. O-Phospho-L-serine + 2-Oxoglutarate <=> 3-Phosphonooxypyruvate + L-Glutamate (R04173, EC 2.6.1.52). Catalysed by phosphoserine aminotransferase: 112877325.
3) O-Phospho-L-serine => L-Serine. O-Phospho-L-serine + H2O <=> L-Serine + Orthophosphate (R00582, EC 3.1.3.3). Catalysed by phosphoserine phosphatase: 112885533, 112887104, 112902176.

Reaction sequence 11:
1) L-Serine => O-Acetyl-L-serine. L-Serine + Acetyl-CoA <=> O-Acetyl-L-serine + CoA (R00586, EC 2.3.1.30). Catalysed by serine O-acetyltransferase: 112875093, 112876957, 112886278, 112891479.
2) O-Acetyl-L-serine + Hydrogen sulfide => L-Cysteine. O-Acetyl-L-serine + Hydrogen sulfide <=> L-Cysteine + Acetate (R00897, EC 2.5.1.47). Catalysed by cysteine synthase: 112874262, 112887293, 112888805, 112888806, 112890922, 112893686, 112900219; L-3-cyanoalanine synthase/ cysteine synthase: 112899701.

Reaction sequence 12 (genes listed for only part of it):
1) Propanoyl-CoA => Propenoyl-CoA. Propanoyl-CoA + Oxygen <=> Propenoyl-CoA + Hydrogen peroxide (R12356, EC 1.3.3.6). Catalysed by acyl-CoA oxidase: 112884516, 112885127, 112889026, 112889449, 112889609, 112891780, 112902579.
2) Propenoyl-CoA => 3-Hydroxypropionyl-CoA. Reaction R03045. No gene is listed for this step.
3) 3-Hydroxypropionyl-CoA => 3-Hydroxypropanoate. 3-Hydroxypropanoate + CoA <=> 3-Hydroxypropionyl-CoA + H2O (R03158, EC 3.1.2.4). Catalysed by 3-hydroxyisobutyryl-CoA hydrolase: 112874612, 112876148, 112888931, 112891604, 112902668, 112902669.
4) 3-Hydroxypropanoate => 3-Oxopropanoate. 3-Hydroxypropanoate + NAD+ <=> 3-Oxopropanoate + NADH + H+ (R01608, EC 1.1.1.59). Catalysed by 3-hydroxyisobutyrate/3-hydroxypropionate dehydrogenase: 112890753.
5) 3-Oxopropanoate => Acetyl-CoA. 3-Oxopropanoate + CoA + NAD+ <=> Acetyl-CoA + CO2 + NADH + H+ (R00705, EC 1.2.1.18, 1.2.1.27). Catalysed by malonate-semialdehyde dehydrogenase (acetylating) / methylmalonate-semialdehyde dehydrogenase: 112881695. Alternatively: 3-Oxopropanoate + CoA + NADP+ <=> Acetyl-CoA + CO2 + NADPH + H+ (R00706, EC 1.2.1.18). Catalysed by malonate-semialdehyde dehydrogenase (acetylating) / methylmalonate-semialdehyde dehydrogenase: 112881695.

Further reactions:
Succinate semialdehyde <=> 4-Hydroxybutanoic acid. 4-Hydroxybutanoic acid + NADP+ <=> Succinate semialdehyde + H+ + NADPH (R09281, EC 1.1.1.-). Catalysed by glyoxylate/succinic semialdehyde reductase: 112892255, 112892526.
Acetoacetyl-CoA <=> Acetyl-CoA. 2 Acetyl-CoA <=> CoA + Acetoacetyl-CoA (R00238, EC 2.3.1.9). Catalysed by acetyl-CoA C-acetyltransferase: 112879457, 112884839, 112892287.
Acetate => Acetyl-CoA. ATP + Acetate + CoA <=> AMP + Diphosphate + Acetyl-CoA (R00235, EC 6.2.1.1). Catalysed by acetyl-CoA synthetase: 112880727, 112899070; acetate/butyrate---CoA ligase: 112876023, 112876869.
Formate + Tetrahydrofolate => 10-Formyltetrahydrofolate. Tetrahydrofolate + Formate + ATP <=> ADP + Orthophosphate + 10-Formyltetrahydrofolate (R00943, EC 6.3.4.3). Catalysed by formate--tetrahydrofolate ligase: 112881633.
5,10-Methylenetetrahydrofolate => 5-Methyltetrahydrofolate. 5-Methyltetrahydrofolate + NAD+ <=> 5,10-Methylenetetrahydrofolate + NADH + H+ (R07168, EC 1.5.1.54). Catalysed by methylenetetrahydrofolate reductase (NADH): 112875420.
Oxaloacetate => Phosphoenolpyruvate. ATP + Oxaloacetate <=> ADP + Phosphoenolpyruvate + CO2 (R00341, EC 4.1.1.49). Catalysed by phosphoenolpyruvate carboxykinase (ATP): 112875151.
D-Ribose 5-phosphate <=> 5-Phospho-alpha-D-ribose 1-diphosphate. ATP + D-Ribose 5-phosphate <=> AMP + 5-Phospho-alpha-D-ribose 1-diphosphate (R01049, EC 2.7.6.1). Catalysed by ribose-phosphate pyrophosphokinase: 112874725, 112890856, 112891774.
2-Oxoglutarate <=> L-Glutamate. L-Glutamate + NADP+ + H2O <=> 2-Oxoglutarate + Ammonia + NADPH + H+ (R00248, EC 1.4.1.3). Catalysed by glutamate dehydrogenase (NAD(P)+): 112874639, 112901526.
Pyruvate => Acetyl-CoA. Pyruvate + CoA + NAD+ <=> Acetyl-CoA + CO2 + NADH + H+ (R00209, EC 1.2.1.104). Catalysed by pyruvate dehydrogenase E1 component subunit alpha: 112875223, 112890707, 112902698; pyruvate dehydrogenase E1 component subunit beta: 112875568, 112880318, 112884848, 112897218; dihydrolipoyl dehydrogenase: 112885869, 112886312, 112894117, 112895328; pyruvate dehydrogenase E2 component (dihydrolipoyllysine-residue acetyltransferase): 112876719, 112883001, 112886437, 112886915, 112897286.
Butanoyl-CoA => Crotonoyl-CoA. Butanoyl-CoA + FAD <=> FADH2 + Crotonoyl-CoA (R01175, EC 1.3.3.6). Catalysed by acyl-CoA oxidase: 112884516, 112885127, 112889026, 112889449, 112889609, 112891780, 112902579.
(S)-3-Hydroxybutanoyl-CoA <=> Acetoacetyl-CoA. (S)-3-Hydroxybutanoyl-CoA + NADP+ <=> Acetoacetyl-CoA + NADPH + H+ (R01976, EC 1.1.1.157). Catalysed by 3-hydroxybutyryl-CoA dehydrogenase: 112893865.
D-Glyceraldehyde 3-phosphate => 3-Phospho-D-glycerate. D-Glyceraldehyde 3-phosphate + NADP+ + H2O <=> 3-Phospho-D-glycerate + NADPH + H+ (R01058, EC 1.2.1.9). Catalysed by glyceraldehyde-3-phosphate dehydrogenase (NADP+): 112896719.
2-Oxoglutarate => Succinyl-CoA. 2-Oxoglutarate + CoA + NAD+ <=> Succinyl-CoA + CO2 + NADH + H+ (R08549, EC 1.2.1.105). Catalysed by 2-oxoglutarate dehydrogenase E1 component: 112881663, 112892451, 112899168, 112899650; dihydrolipoyl dehydrogenase: 112885869, 112886312, 112894117, 112895328; 2-oxoglutarate dehydrogenase E2 component (dihydrolipoamide succinyltransferase): 112878932, 112899756.
alpha-D-Glucose 6-phosphate <=> beta-D-Fructose 6-phosphate (R02740, EC 5.3.1.9). Catalysed by glucose-6-phosphate isomerase: 112878084, 112883059.
L-Serine => Ammonia + Pyruvate. L-Serine <=> Pyruvate + Ammonia (R00220, EC 4.3.1.19). Catalysed by threonine dehydratase: 112876520.
Formate => CO2. Formate + NAD+ <=> H+ + CO2 + NADH (R00519, EC 1.17.1.9). Catalysed by formate dehydrogenase: 112889888.
D-Gluconic acid => 6-Phospho-D-gluconate. ATP + D-Gluconic acid <=> ADP + 6-Phospho-D-gluconate (R01737, EC 2.7.1.12). Catalysed by gluconokinase: 112889108.
Formaldehyde => Formate. S-Formylglutathione + H2O <=> Formate + Glutathione (R00527, EC 3.1.2.12). Catalysed by S-formylglutathione hydrolase: 112892067.
Formaldehyde => Formate. S-(Hydroxymethyl)glutathione + NAD+ <=> S-Formylglutathione + NADH + H+ (R06983, EC 1.1.1.284). Catalysed by S-(hydroxymethyl)glutathione dehydrogenase / alcohol dehydrogenase: 112872547, 112875997, 112876324, 112876512, 112877628, 112881769, 112883023, 112902894.
Formamide => Formate + Ammonia. Formamide + H2O <=> Formate + Ammonia (R00524, EC 3.5.1.49). Catalysed by formamidase: 112891490, 112892371.

This pathway is Carbon metabolism - Panicum hallii (Hall's panicgrass).
KEGG pathway phai01200
Class: Pathway map

Carbon metabolism is the most basic aspect of life. This map presents an overall view of central carbon metabolism, where the number of carbons is shown for each compound denoted by a circle, excluding a cofactor (CoA, CoM, THF, or THMPT) that is replaced by an asterisk. The map contains carbon utilization pathways of glycolysis (map00010), pentose phosphate pathway (map00030), and citrate cycle (map00020), and six known carbon fixation pathways (map00710 and map00720) as well as some pathways of methane metabolism (map00680). The six carbon fixation pathways are: (1) reductive pentose phosphate cycle (Calvin cycle) in plants and cyanobacteria that perform oxygenic photosynthesis, (2) reductive citrate cycle in photosynthetic green sulfur bacteria and some chemolithoautotrophs, (3) 3-hydroxypropionate bi-cycle in photosynthetic green nonsulfur bacteria, two variants of 4-hydroxybutyrate pathways in Crenarchaeota called (4) hydroxypropionate-hydroxybutyrate cycle and (5) dicarboxylate-hydroxybutyrate cycle, and (6) reductive acetyl-CoA pathway in methanogenic bacteria.

Modules complete in this genome:
Serine biosynthesis, glycerate-3P => serine (M00020)
Cysteine biosynthesis, serine => cysteine (M00021)
Citrate cycle, first carbon oxidation, oxaloacetate => 2-oxoglutarate (M00010)
Citrate cycle, second carbon oxidation, 2-oxoglutarate => oxaloacetate (M00011)
Glyoxylate cycle (M00012)
Glycolysis, core module involving three-carbon compounds (M00002)
Pentose phosphate pathway (Pentose phosphate cycle) (M00004)
PRPP biosynthesis, ribose-5P => PRPP (M00005)
Pentose phosphate pathway, oxidative phase, glucose-6P => ribulose-5P (M00006)
Glycolysis (Embden-Meyerhof pathway), glucose => pyruvate (M00001)
Pentose phosphate pathway, non-oxidative phase, fructose-6P => ribose-5P (M00007)
Citrate cycle (TCA cycle, Krebs cycle) (M00009)
C4-dicarboxylic acid cycle, phosphoenolpyruvate carboxykinase type (M00170)
C4-dicarboxylic acid cycle, NAD - malic enzyme type (M00171)
C4-dicarboxylic acid cycle, NADP - malic enzyme type (M00172)
Glycine cleavage system (M00621)
Photorespiration (M00532)
CAM (Crassulacean acid metabolism), dark (M00168)
Pyruvate oxidation, pyruvate => acetyl-CoA (M00307)
Reductive pentose phosphate cycle (Calvin cycle) (M00165)
CAM (Crassulacean acid metabolism), light (M00169)
